A KEGG organism pathway
Organism: Streptococcus pneumoniae G54 (serotype 19F) (Prokaryotes > Bacteria > Bacilli > Streptococcus)
Genes are placed on KEGG's reference pathway by orthology. The organism may not use every step.

[Reaction sequence 1]
1. Pyruvate => (S)-2-Acetolactate. (S)-2-Acetolactate + CO2 <=> 2 Pyruvate (R00226, EC 2.2.1.6). Catalysed by acetolactate synthase I/II/III large subunit: SPG_0407; acetolactate synthase I/III small subunit: SPG_0408.
2. (S)-2-Acetolactate <=> 3-Hydroxy-3-methyl-2-oxobutanoic acid (R05071, EC 1.1.1.86). Catalysed by ketol-acid reductoisomerase: SPG_0409.
3. 3-Hydroxy-3-methyl-2-oxobutanoic acid <=> (R)-2,3-Dihydroxy-3-methylbutanoate. (R)-2,3-Dihydroxy-3-methylbutanoate + NADP+ <=> 3-Hydroxy-3-methyl-2-oxobutanoic acid + NADPH + H+ (R04440, EC 1.1.1.86). Catalysed by ketol-acid reductoisomerase: SPG_0409.
  Alternative to steps 2-3: (S)-2-Acetolactate => (R)-2,3-Dihydroxy-3-methylbutanoate. (R)-2,3-Dihydroxy-3-methylbutanoate + NADP+ <=> (S)-2-Acetolactate + NADPH + H+ (R04439, EC 1.1.1.86). Catalysed by ketol-acid reductoisomerase: SPG_0409.
4. (R)-2,3-Dihydroxy-3-methylbutanoate => 3-Methyl-2-oxobutanoic acid. (R)-2,3-Dihydroxy-3-methylbutanoate <=> 3-Methyl-2-oxobutanoic acid + H2O (R04441, EC 4.2.1.9). Catalysed by dihydroxy-acid dehydratase: SPG_2063.
5. 3-Methyl-2-oxobutanoic acid => L-Valine. L-Valine + 2-Oxoglutarate <=> 3-Methyl-2-oxobutanoic acid + L-Glutamate (R01214, EC 2.6.1.42). Catalysed by branched-chain amino acid aminotransferase: SPG_0776.
6. New starting compound: 2-Oxobutanoate => (S)-2-Aceto-2-hydroxybutanoate. Pyruvate + 2-Oxobutanoate <=> (S)-2-Aceto-2-hydroxybutanoate + CO2 (R08648, EC 2.2.1.6). Catalysed by acetolactate synthase I/II/III large subunit: SPG_0407; acetolactate synthase I/III small subunit: SPG_0408.
7. (S)-2-Aceto-2-hydroxybutanoate <=> (R)-3-Hydroxy-3-methyl-2-oxopentanoate (R05069, EC 1.1.1.86). Catalysed by ketol-acid reductoisomerase: SPG_0409.
8. (R)-3-Hydroxy-3-methyl-2-oxopentanoate <=> (R)-2,3-Dihydroxy-3-methylpentanoate. (R)-2,3-Dihydroxy-3-methylpentanoate + NADP+ <=> (R)-3-Hydroxy-3-methyl-2-oxopentanoate + NADPH + H+ (R05068, EC 1.1.1.86). Catalysed by ketol-acid reductoisomerase: SPG_0409.
9. (R)-2,3-Dihydroxy-3-methylpentanoate => (S)-3-Methyl-2-oxopentanoic acid. (R)-2,3-Dihydroxy-3-methylpentanoate <=> (S)-3-Methyl-2-oxopentanoic acid + H2O (R05070, EC 4.2.1.9). Catalysed by dihydroxy-acid dehydratase: SPG_2063.
10. (S)-3-Methyl-2-oxopentanoic acid => L-Isoleucine. L-Isoleucine + 2-Oxoglutarate <=> (S)-3-Methyl-2-oxopentanoic acid + L-Glutamate (R02199, EC 2.6.1.42). Catalysed by branched-chain amino acid aminotransferase: SPG_0776.

[Reaction sequence 2]
1. 3-Methyl-2-oxobutanoic acid + Acetyl-CoA => alpha-Isopropylmalate. alpha-Isopropylmalate + CoA <=> Acetyl-CoA + 3-Methyl-2-oxobutanoic acid + H2O (R01213, EC 2.3.3.13). Catalysed by 2-isopropylmalate synthase: SPG_1151.
2. alpha-Isopropylmalate <=> (2R,3S)-3-Isopropylmalate. alpha-Isopropylmalate <=> 2-Isopropylmaleate + H2O (R03968, EC 4.2.1.33). Catalysed by 3-isopropylmalate/(R)-2-methylmalate dehydratase small subunit: SPG_1147. Then: (2R,3S)-3-Isopropylmalate <=> 2-Isopropylmaleate + H2O (R04001, EC 4.2.1.33). Catalysed by 3-isopropylmalate/(R)-2-methylmalate dehydratase small subunit: SPG_1147.
3. (2R,3S)-3-Isopropylmalate => 4-Methyl-2-oxopentanoate. (2R,3S)-3-Isopropylmalate + NAD+ <=> (2S)-2-Isopropyl-3-oxosuccinate + NADH + H+ (R04426, EC 1.1.1.85). Catalysed by 3-isopropylmalate dehydrogenase: SPG_1149. Then: 4-Methyl-2-oxopentanoate + CO2 <=> (2S)-2-Isopropyl-3-oxosuccinate (R01652). Non-enzymatic.

[Further reactions]
  L-Threonine => 2-Oxobutanoate. L-Threonine <=> 2-Oxobutanoate + Ammonia (R00996, EC 4.3.1.19). Catalysed by threonine dehydratase: SPG_0412.
  (R)-2-Methylmalate => 2-Methylmaleate. (R)-2-Methylmalate <=> 2-Methylmaleate + H2O (R03896, EC 4.2.1.35). Catalysed by 3-isopropylmalate/(R)-2-methylmalate dehydratase small subunit: SPG_1147.
  2-Methylmaleate => D-erythro-3-Methylmalate. 2-Methylmaleate + H2O <=> D-erythro-3-Methylmalate (R03898, EC 4.2.1.35). Catalysed by 3-isopropylmalate/(R)-2-methylmalate dehydratase small subunit: SPG_1147.
  D-erythro-3-Methylmalate => 2-Oxobutanoate. 2-Oxobutanoate + CO2 + NADH + H+ <=> D-erythro-3-Methylmalate + NAD+ (R00994, EC 1.1.1.85). Catalysed by 3-isopropylmalate dehydrogenase: SPG_1149.
  3-Methyl-2-oxobutanoic acid <=> L-Valine. L-Valine + Pyruvate <=> 3-Methyl-2-oxobutanoic acid + L-Alanine (R01215, EC 2.6.1.66). Catalysed by alanine-synthesizing transaminase: SPG_1896.
  L-Leucine <=> 4-Methyl-2-oxopentanoate. L-Leucine + 2-Oxoglutarate <=> 4-Methyl-2-oxopentanoate + L-Glutamate (R01090, EC 2.6.1.42). Catalysed by branched-chain amino acid aminotransferase: SPG_0776.

Name of this pathway: Valine, leucine and isoleucine biosynthesis - Streptococcus pneumoniae G54 (serotype 19F)
KEGG pathway spx00290
Class: Metabolism > Amino acid metabolism

[Modules complete in this genome]
  Valine/isoleucine biosynthesis, pyruvate => valine / 2-oxobutanoate => isoleucine (M00019)
  Isoleucine biosynthesis, threonine => 2-oxobutanoate => isoleucine (M00570)
